Glycerophospholipid metabolism in Streptococcus agalactiae GB00247
Subsystem of AGORA2 Streptococcus agalactiae GB00247, a genome-scale metabolic model of Streptococcus agalactiae GB00247, version 2.01. It holds 134 reactions and 43 genes.

- 14-methyl-hexa-decanoyl-ACP + CoA <=> acyl carrier protein + fa12coa,Anteiso-C17:0 CoA Anteisoheptadecanoyl-CoA in the cytosol. 14-methyl-hexa-decanoyl-ACP[acyl-carrier-protein] transferase (EC 2.3.1.180), encoded by WP_001044784.1 or SAG0321_RS113915. MetaNetX MNXR53361.
- 2-methylbutanoyl-CoA(4-) + acyl carrier protein <=> 2-methylbutanoyl-ACP,2-methylbutyryl-ACP + CoA in the cytosol. 2-methylbutanoyl-CoA[acyl-carrier-protein] transferase (EC 2.3.1.180), encoded by SAG0321_RS113915 or WP_001044784.1. MetaNetX MNXR53357.
- 12-methyl-tetra-decanoyl-ACP + CoA <=> acyl carrier protein + fa4coa,Anteiso-C15:0 CoA Anteisopentadecanoyl-CoA in the cytosol. 12-methyl-tetra-decanoyl-ACP[acyl-carrier-protein] transferase (EC 2.3.1.180), encoded by SAG0321_RS113915 or WP_001044784.1. MetaNetX MNXR53360.
- acyl carrier protein + isobutyryl-CoA(4-) <=> 2-methylpropionyl-ACP,isobutyryl-ACP + CoA in the cytosol. 2-methylpropionyl-CoA[acyl-carrier-protein] transferase (EC 2.3.1.180), encoded by SAG0321_RS113915 or WP_001044784.1. MetaNetX MNXR53359.
- 14-methyl-pentadecanoyl-ACP + CoA <=> acyl carrier protein + fa6coa,Iso-C16:0 CoA Isohexadecanoyl-CoA in the cytosol. 14-methyl-pentadecanoyl-ACP[acyl-carrier-protein] transferase (EC 2.3.1.180), encoded by SAG0321_RS113915 or WP_001044784.1. MetaNetX MNXR53365.
- 15-methyl-hexa-decanoyl-ACP + CoA <=> acyl carrier protein + fa11coa, Iso-C17:0 CoA Isoheptadecanoyl-CoA in the cytosol. 15-methyl-hexa-decanoyl-ACP[acyl-carrier-protein] transferase (EC 2.3.1.180), encoded by WP_001044784.1 or SAG0321_RS113915. MetaNetX MNXR53363.
- 13-methyl-tetra-decanoyl-ACP + CoA <=> acyl carrier protein + fa3coa,Iso-C15:0 CoA Isopentadecanoyl-CoA in the cytosol. 13-methyl-tetra-decanoyl-ACP[acyl-carrier-protein] transferase (EC 2.3.1.180), encoded by SAG0321_RS113915 or WP_001044784.1. MetaNetX MNXR53362.
- 12-methyl-tridecanoyl-ACP + CoA <=> acyl carrier protein + fa1coa,Iso-C14:0 CoA Isotetradecanoyl-CoA in the cytosol. 12-methyl-tridecanoyl-ACP[acyl-carrier-protein] transferase (EC 2.3.1.180), encoded by SAG0321_RS113915 or WP_001044784.1. MetaNetX MNXR53364.
- acyl carrier protein + Isovaleryl-CoA <=> 3-methylbutanoyl-ACP,isovaleryl-ACP + CoA in the cytosol. 3-methylbutanoyl-CoA[acyl-carrier-protein] transferase (EC 2.3.1.180), encoded by WP_001044784.1 or SAG0321_RS113915. MetaNetX MNXR53358.
- CoA + Palmitoyl-ACP (n-C16:0ACP) <=> acyl carrier protein + Palmitoyl-CoA (n-C16:0CoA) in the cytosol. hexadecanoyl-ACP[acyl-carrier-protein] transferase (EC 2.3.1.180), encoded by SAG0321_RS113915 or WP_001044784.1. MetaNetX MNXR78083.
- CoA + Octadecanoyl-ACP (n-C18:0ACP) <=> acyl carrier protein + Stearoyl-CoA (n-C18:0CoA) in the cytosol. stearyl-ACP[acyl-carrier-protein] transferase (EC 2.3.1.180), encoded by SAG0321_RS113915 or WP_001044784.1. MetaNetX MNXR53368.
- CoA + Myristoyl-ACP (n-C14:0ACP) <=> acyl carrier protein + Tetradecanoyl-CoA (n-C14:0CoA) in the cytosol. tetradecanoyl-ACP[acyl-carrier-protein] transferase (EC 2.3.1.180), encoded by WP_001044784.1 or SAG0321_RS113915. MetaNetX MNXR53366.
- 1-tetradecanoyl-sn-glycerol 3-phosphate + Tetradecanoyl-CoA (n-C14:0CoA) => CoA + 1,2-ditetradecanoyl-sn-glycerol 3-phosphate in the cytosol. myristoyl-1-acylglycerol-3-phosphate O-acyltransferase (EC 2.3.1.51), encoded by SAG0321_RS112280. MetaNetX MNXR94333.
- CTP + H+ + 1,2-ditetradecanoyl-sn-glycerol 3-phosphate => CDP-1,2-ditetradecanoylglycerol + Diphosphate in the cytosol. CDP-diacylglycerol synthetase (n-C14:0) (EC 2.7.7.41), encoded by QOR44_RS09075 [WP_000664686.1] or SAG0321_RS110935. MetaNetX MNXR82152.
- CDP-1,2-ditetradecanoylglycerol + Glycerol 3-phosphate => CMP + H+ + Phosphatidylglycerophosphate (ditetradecanoyl, n-C14:0) in the cytosol. Phosphatidylglycerol synthase (n-C14:0) (EC 2.7.8.5), encoded by SAG0321_RS117920 or WP_000976003.1. MetaNetX MNXR69693.
- H2O + Phosphatidylglycerophosphate (ditetradecanoyl, n-C14:0) => Phosphatidylglycerol (ditetradecanoyl, n-C14:0) + phosphate in the cytosol. phosphatidylglycerol phosphate phosphatase (n-C14:0) (EC 3.1.3.27), encoded by SAG0321_RS114785. MetaNetX MNXR94243.
- 2 Phosphatidylglycerol (ditetradecanoyl, n-C14:0) <=> cardiolipin (tetratetradecanoyl, n-C14:0) + Glycerol in the cytosol. myristoyl-cardiolipin synthase (EC 2.7.8.-), encoded by SAG0321_RS113535. MetaNetX MNXR94338.
- 2 Phosphatidylglycerol (dihexadecanoyl, n-C16:0) <=> cardiolipin (tetrahexadecanoyl, n-C16:0) + Glycerol in the cytosol. palmitoyl-cardiolipin synthase (EC 2.7.8.-), encoded by SAG0321_RS113535. MetaNetX MNXR80553.
- 2 Phosphatidylglycerol (dioctadecanoyl, n-C18:0) <=> cardiolipin (tetraoctadecanoyl, n-C18:0) + Glycerol in the cytosol. stearoyl-cardiolipin synthase (EC 2.7.8.-), encoded by SAG0321_RS113535. MetaNetX MNXR80555.
- 2 Phosphatidylglycerol (12-methyl-tetradecanoyl, anteiso-C15) <=> cardiolipin (12-methyl-tetradecanoyl, anteiso-C15) + Glycerol in the cytosol. anteisopentadecanoyl-cardiolipin synthase (EC 2.7.8.-), encoded by SAG0321_RS113535. MetaNetX MNXR80560.
- 2 Phosphatidylglycerol (14-methyl-hexadecanoyl, anteiso-C17) <=> cardiolipin (14-methyl-hexadecanoyl, anteiso-C17) + Glycerol in the cytosol. anteisoheptadecanoyl-cardiolipin synthase (EC 2.7.8.-), encoded by SAG0321_RS113535. MetaNetX MNXR80557.
- 2 Phosphatidylglycerol (12-methyltridecanoyl, iso-C14) <=> cardiolipin (12-methyl-tridecanoyl, iso-C14) + Glycerol in the cytosol. isotetradecanoyl-cardiolipin synthase (EC 2.7.8.-), encoded by SAG0321_RS113535. MetaNetX MNXR80558.
- 2 Phosphatidylglycerol (13-methyltetradecanoyl, iso-C15) <=> cardiolipin (13-methyl-tetradecanoyl, iso-C15) + Glycerol in the cytosol. isopentadecanoyl-cardiolipin synthase (EC 2.7.8.-), encoded by SAG0321_RS113535. MetaNetX MNXR80559.
- 2 Phosphatidylglycerol (14-methylpentadecanoyl, iso-C16) <=> cardiolipin (14-methyl-pentadecanoyl, iso-C16) + Glycerol in the cytosol. isohexadecanoyl-cardiolipin synthase (EC 2.7.8.-), encoded by SAG0321_RS113535. MetaNetX MNXR80561.
- 2 Phosphatidylglycerol (15-methyl-hexadecanoyl, iso-C17) <=> cardiolipin (15-methyl-hexadecanoyl, iso-C17) + Glycerol in the cytosol. isoheptadecanoyl-cardiolipin synthase (EC 2.7.8.-), encoded by SAG0321_RS113535. MetaNetX MNXR80556.
- Glycerol + NAD+ => glycerone + H+ + NADH in the cytosol. Glycerol dehydrogenase (EC 1.1.1.6), encoded by (SAG0321_RS111550 or SAG0321_RS116830 or WP_000862123.1 or QOR44_RS09470 [WP_000210838.1]) or (QOR44_RS09470 [WP_000210838.1] or SAG0321_RS116830 or WP_000862123.1 or SAG0321_RS111550). MetaNetX MNXR69172.
- ATP + Glycerol => ADP + Glycerol 3-phosphate + H+ in the cytosol. Glycerol Kinase (EC 2.7.1.30), encoded by SAG0321_RS116545 or glpK [WP_000093527.1]. Rhea 21647; KEGG R00847; MetaNetX MNXR100348.
- Dodecanoyl-ACP (n-C12:0ACP) + Glycerol 3-phosphate => 1-acyl-sn-glycerol 3-phosphate(2-) + acyl carrier protein in the cytosol. glycerol-3-phosphate acyltransferase (C12:0) (EC 2.3.1.15), encoded by WP_001021319.1 or (SAG0321_RS119005 and SAG0321_RS117535). MetaNetX MNXR55513.
- 1-acyl-sn-glycerol 3-phosphate(2-) + Dodecanoyl-ACP (n-C12:0ACP) => acyl carrier protein + 1,2-didodecanoyl-sn-glycerol 3-phosphate in the cytosol. 1-tetradecanoyl-sn-glycerol 3-phosphate O-acyltransferase (n-C12:0) (EC 2.3.1.51), encoded by SAG0321_RS112280. MetaNetX MNXR68311.
- CTP + H+ + 1,2-didodecanoyl-sn-glycerol 3-phosphate => CDP-1,2-didodecanoylglycerol + Diphosphate in the cytosol. CDP-diacylglycerol synthetase (n-C12:0) (EC 2.7.7.41), encoded by QOR44_RS09075 [WP_000664686.1] or SAG0321_RS110935. MetaNetX MNXR68647.
- CDP-1,2-didodecanoylglycerol + Glycerol 3-phosphate => CMP + H+ + Phosphatidylglycerophosphate (didodecanoyl, n-C12:0) in the cytosol. Phosphatidylglycerol synthase (n-C12:0) (EC 2.7.8.5), encoded by SAG0321_RS117920 or WP_000976003.1. MetaNetX MNXR69692.
- H2O + Phosphatidylglycerophosphate (didodecanoyl, n-C12:0) => Phosphatidylglycerol (didodecanoyl, n-C12:0) + phosphate in the cytosol. phosphatidylglycerol phosphate phosphatase (n-C14:0) (EC 3.1.3.27), encoded by SAG0321_RS114785. MetaNetX MNXR69680.
- Glycerol 3-phosphate + Myristoyl-ACP (n-C14:0ACP) => 1-tetradecanoyl-sn-glycerol 3-phosphate + acyl carrier protein in the cytosol. glycerol-3-phosphate acyltransferase (C14:0) (EC 2.3.1.15), encoded by WP_001021319.1 or (SAG0321_RS119005 and SAG0321_RS117535). MetaNetX MNXR69065.
- 1-tetradecanoyl-sn-glycerol 3-phosphate + Myristoyl-ACP (n-C14:0ACP) => acyl carrier protein + 1,2-ditetradecanoyl-sn-glycerol 3-phosphate in the cytosol. 1-tetradecanoyl-sn-glycerol 3-phosphate O-acyltransferase (n-C14:0) (EC 2.3.1.51), encoded by SAG0321_RS112280. MetaNetX MNXR81582.
- Glycerol 3-phosphate + cis-tetradec-7-enoyl-[acyl-carrier protein] (n-C14:1) => 1-tetradec-7-enoyl-sn-glycerol 3-phosphate + acyl carrier protein in the cytosol. glycerol-3-phosphate acyltransferase (C14:1) (EC 2.3.1.15), encoded by WP_001021319.1 or (SAG0321_RS119005 and SAG0321_RS117535). MetaNetX MNXR69066.
- 1-tetradec-7-enoyl-sn-glycerol 3-phosphate + cis-tetradec-7-enoyl-[acyl-carrier protein] (n-C14:1) => acyl carrier protein + 1,2-ditetradec-7-enoyl-sn-glycerol 3-phosphate in the cytosol. 1-tetradec-7-enoyl-sn-glycerol 3-phosphate O-acyltransferase (n-C14:1) (EC 2.3.1.51), encoded by SAG0321_RS112280. MetaNetX MNXR68313.
- CTP + H+ + 1,2-ditetradec-7-enoyl-sn-glycerol 3-phosphate => CDP-1,2-ditetradec-7-enoylglycerol + Diphosphate in the cytosol. CDP-diacylglycerol synthetase (n-C14:1) (EC 2.7.7.41), encoded by QOR44_RS09075 [WP_000664686.1] or SAG0321_RS110935. MetaNetX MNXR68649.
- CDP-1,2-ditetradec-7-enoylglycerol + Glycerol 3-phosphate => CMP + H+ + Phosphatidylglycerophosphate (ditetradec-7-enoyl, n-C14:1) in the cytosol. Phosphatidylglycerol synthase (n-C14:1) (EC 2.7.8.5), encoded by SAG0321_RS117920 or WP_000976003.1. MetaNetX MNXR69694.
- H2O + Phosphatidylglycerophosphate (ditetradec-7-enoyl, n-C14:1) => Phosphatidylglycerol (ditetradec-7-enoyl, n-C14:1) + phosphate in the cytosol. phosphatidylglycerol phosphate phosphatase (n-C14:1) (EC 3.1.3.27), encoded by SAG0321_RS114785. MetaNetX MNXR94244.
- Glycerol 3-phosphate + Palmitoyl-ACP (n-C16:0ACP) => 1-hexadecanoyl-sn-glycerol 3-phosphate + acyl carrier protein in the cytosol. glycerol-3-phosphate acyltransferase (C16:0) (EC 2.3.1.15), encoded by WP_001021319.1 or (SAG0321_RS119005 and SAG0321_RS117535). MetaNetX MNXR69067.
- 1-hexadecanoyl-sn-glycerol 3-phosphate + Palmitoyl-CoA (n-C16:0CoA) => CoA + 1,2-dihexadecanoyl-sn-glycerol 3-phosphate in the cytosol. palmitoyl-1-acylglycerol-3-phosphate O-acyltransferase (EC 2.3.1.51), encoded by SAG0321_RS112280. MetaNetX MNXR94332.
- CTP + H+ + 1,2-dihexadecanoyl-sn-glycerol 3-phosphate => CDP-1,2-dihexadecanoylglycerol + Diphosphate in the cytosol. CDP-diacylglycerol synthetase (n-C16:0) (EC 2.7.7.41), encoded by QOR44_RS09075 [WP_000664686.1] or SAG0321_RS110935. MetaNetX MNXR82153.
- CDP-1,2-dihexadecanoylglycerol + Glycerol 3-phosphate => CMP + H+ + Phosphatidylglycerophosphate (dihexadecanoyl, n-C16:0) in the cytosol. Phosphatidylglycerol synthase (n-C16:0) (EC 2.7.8.5), encoded by WP_000976003.1 or SAG0321_RS117920. MetaNetX MNXR69695.
- H2O + Phosphatidylglycerophosphate (dihexadecanoyl, n-C16:0) => Phosphatidylglycerol (dihexadecanoyl, n-C16:0) + phosphate in the cytosol. phosphatidylglycerol phosphate phosphatase (n-C16:0) (EC 3.1.3.27), encoded by SAG0321_RS114785. MetaNetX MNXR69683.
- 1-hexadecanoyl-sn-glycerol 3-phosphate + Palmitoyl-ACP (n-C16:0ACP) => acyl carrier protein + 1,2-dihexadecanoyl-sn-glycerol 3-phosphate in the cytosol. 1-hexadecanoyl-sn-glycerol 3-phosphate O-acyltransferase (n-C16:0) (EC 2.3.1.51), encoded by SAG0321_RS112280. MetaNetX MNXR81583.
- Glycerol 3-phosphate + cis-hexadec-9-enoyl-[acyl-carrier protein] (n-C16:1) => 1-hexadec-9-enoyl-sn-glycerol 3-phosphate + acyl carrier protein in the cytosol. glycerol-3-phosphate acyltransferase (C16:1) (EC 2.3.1.15), encoded by WP_001021319.1 or (SAG0321_RS119005 and SAG0321_RS117535). MetaNetX MNXR82925.
- 1-hexadec-9-enoyl-sn-glycerol 3-phosphate + cis-hexadec-9-enoyl-[acyl-carrier protein] (n-C16:1) => acyl carrier protein + 1,2-dihexadec-9-enoyl-sn-glycerol 3-phosphate in the cytosol. 1-hexadec-7-enoyl-sn-glycerol 3-phosphate O-acyltransferase (n-C16:1) (EC 2.3.1.51), encoded by SAG0321_RS112280. MetaNetX MNXR81585.
- CTP + H+ + 1,2-dihexadec-9-enoyl-sn-glycerol 3-phosphate => CDP-1,2-dihexadec-9-enoylglycerol + Diphosphate in the cytosol. CDP-diacylglycerol synthetase (n-C16:1) (EC 2.7.7.41), encoded by SAG0321_RS110935 or QOR44_RS09075 [WP_000664686.1]. MetaNetX MNXR68652.
- CDP-1,2-dihexadec-9-enoylglycerol + Glycerol 3-phosphate => CMP + H+ + Phosphatidylglycerophosphate (dihexadec-9-enoyl, n-C16:1) in the cytosol. Phosphatidylglycerol synthase (n-C16:1) (EC 2.7.8.5), encoded by SAG0321_RS117920 or WP_000976003.1. MetaNetX MNXR69697.
- H2O + Phosphatidylglycerophosphate (dihexadec-9-enoyl, n-C16:1) => Phosphatidylglycerol (dihexadec-9-enoyl, n-C16:1) + phosphate in the cytosol. phosphatidylglycerol phosphate phosphatase (n-C16:1) (EC 3.1.3.27), encoded by SAG0321_RS114785. MetaNetX MNXR69685.
- Glycerol 3-phosphate + Octadecanoyl-ACP (n-C18:0ACP) => 1-octadecanoyl-sn-glycerol 3-phosphate + acyl carrier protein in the cytosol. glycerol-3-phosphate acyltransferase (C18:0) (EC 2.3.1.15), encoded by WP_001021319.1 or (SAG0321_RS119005 and SAG0321_RS117535). MetaNetX MNXR82926.
- 1-octadecanoyl-sn-glycerol 3-phosphate + Stearoyl-CoA (n-C18:0CoA) => CoA + 1,2-dioctadecanoyl-sn-glycerol 3-phosphate in the cytosol. stearoyl-1-acylglycerol-3-phosphate O-acyltransferase (EC 2.3.1.51), encoded by SAG0321_RS112280. MetaNetX MNXR94334.
- CTP + H+ + 1,2-dioctadecanoyl-sn-glycerol 3-phosphate => CDP-1,2-dioctadecanoylglycerol + Diphosphate in the cytosol. CDP-diacylglycerol synthetase (n-C18:0) (EC 2.7.7.41), encoded by QOR44_RS09075 [WP_000664686.1] or SAG0321_RS110935. MetaNetX MNXR82154.
- CDP-1,2-dioctadecanoylglycerol + Glycerol 3-phosphate => CMP + H+ + Phosphatidylglycerophosphate (dioctadecanoyl, n-C18:0) in the cytosol. Phosphatidylglycerol synthase (n-C18:0) (EC 2.7.8.5), encoded by SAG0321_RS117920 or WP_000976003.1. MetaNetX MNXR69698.
- H2O + Phosphatidylglycerophosphate (dioctadecanoyl, n-C18:0) => Phosphatidylglycerol (dioctadecanoyl, n-C18:0) + phosphate in the cytosol. phosphatidylglycerol phosphate phosphatase (n-C18:0) (EC 3.1.3.27), encoded by SAG0321_RS114785. MetaNetX MNXR69686.
- CDP-1,2-dioctadecanoylglycerol + L-serine => CMP + H+ + phosphatidylserine (dioctadecanoyl, n-C18:0) in the cytosol. Phosphatidylserine syntase (n-C18:0) (EC 2.7.8.8), no gene assigned. MetaNetX MNXR69817.
- H+ + phosphatidylserine (dioctadecanoyl, n-C18:0) => CO2 + phosphatidylethanolamine (dioctadecanoyl, n-C18:0) in the cytosol. Phosphatidylserine decarboxylase (n-C18:0) (EC 4.1.1.65), no gene assigned. MetaNetX MNXR69806.
- H2O + 1,2-dioctadecanoyl-sn-glycerol 3-phosphate => 1,2-Diacyl-sn-glycerol (dioctadecanoyl, n-C18:0) + phosphate in the cytosol. Phosphatidate phosphatase (n-C18:0) (EC 3.1.3.4), no gene assigned. MetaNetX MNXR94236.
- 1,2-Diacyl-sn-glycerol (dioctadecanoyl, n-C18:0) + ATP => ADP + H+ + 1,2-dioctadecanoyl-sn-glycerol 3-phosphate in the cytosol. diacylglycerol kinase (n-C18:0) (EC 2.7.1.107), encoded by WP_000744288.1 or WP_000833762.1 or WP_000177410.1 or SAG0321_RS115770. MetaNetX MNXR94183.
- 1-octadecanoyl-sn-glycerol 3-phosphate + Octadecanoyl-ACP (n-C18:0ACP) => acyl carrier protein + 1,2-dioctadecanoyl-sn-glycerol 3-phosphate in the cytosol. 1-octadecanoyl-sn-glycerol 3-phosphate O-acyltransferase (n-C18:0) (EC 2.3.1.51), encoded by SAG0321_RS112280. MetaNetX MNXR81586.
- Glycerol 3-phosphate + cis-octadec-11-enoyl-[acyl-carrier protein] (n-C18:1) => 1-octadec-11-enoyl-sn-glycerol 3-phosphate + acyl carrier protein in the cytosol. glycerol-3-phosphate acyltransferase (C18:1) (EC 2.3.1.15), encoded by WP_001021319.1 or (SAG0321_RS117535 and SAG0321_RS119005). MetaNetX MNXR82928.
- 1-octadec-11-enoyl-sn-glycerol 3-phosphate + cis-octadec-11-enoyl-[acyl-carrier protein] (n-C18:1) => acyl carrier protein + 1,2-dioctadec-11-enoyl-sn-glycerol 3-phosphate in the cytosol. 1-octadec-7-enoyl-sn-glycerol 3-phosphate O-acyltransferase (n-C18:1) (EC 2.3.1.51), encoded by SAG0321_RS112280. MetaNetX MNXR81588.
- CTP + H+ + 1,2-dioctadec-11-enoyl-sn-glycerol 3-phosphate => CDP-1,2-dioctadec-11-enoylglycerol + Diphosphate in the cytosol. CDP-diacylglycerol synthetase (n-C18:1) (EC 2.7.7.41), encoded by QOR44_RS09075 [WP_000664686.1] or SAG0321_RS110935. MetaNetX MNXR68654.
- CDP-1,2-dioctadec-11-enoylglycerol + Glycerol 3-phosphate => CMP + H+ + Phosphatidylglycerophosphate (dioctadec-11-enoyl, n-C18:1) in the cytosol. Phosphatidylglycerol synthase (n-C18:1) (EC 2.7.8.5), encoded by SAG0321_RS117920 or WP_000976003.1. MetaNetX MNXR69699.
- H2O + Phosphatidylglycerophosphate (dioctadec-11-enoyl, n-C18:1) => Phosphatidylglycerol (dioctadec-11-enoyl, n-C18:1) + phosphate in the cytosol. phosphatidylglycerol phosphate phosphatase (n-C18:1) (EC 3.1.3.27), encoded by SAG0321_RS114785. MetaNetX MNXR69687.
- fa4coa,Anteiso-C15:0 CoA Anteisopentadecanoyl-CoA + Glycerol 3-phosphate + H+ => 1-anteisopentadecanoyl-sn-glycerol 3-phosphate (12-methyl-tetradecanoyl, anteiso-C15) + CoA in the cytosol. anteisopentadecanoyl-glycerol-3-phosphate O-acyltransferase (EC 2.3.1.15), encoded by WP_001021319.1 or (SAG0321_RS117535 and SAG0321_RS119005). MetaNetX MNXR28666.
- 1-anteisopentadecanoyl-sn-glycerol 3-phosphate (12-methyl-tetradecanoyl, anteiso-C15) + fa4coa,Anteiso-C15:0 CoA Anteisopentadecanoyl-CoA => CoA + H+ + 1,2-dianteisopentadecanoyl-sn-glycerol 3-phosphate (12-methyl-tetradecanoyl, anteiso-C15) in the cytosol. anteisopentadecanoyl-1-acylglycerol-3-phosphate O-acyltransferase (EC 2.3.1.51), encoded by SAG0321_RS112280. MetaNetX MNXR28675.
- CTP + H+ + 1,2-dianteisopentadecanoyl-sn-glycerol 3-phosphate (12-methyl-tetradecanoyl, anteiso-C15) => CDP-1,2-dianteisopentadecanoylglycerol (12-methyl-tetradecanoyl, anteiso-C15) + Diphosphate in the cytosol. anteisopentadecanoyl-phosphatidate cytidylyltransferase (EC 2.7.7.41), encoded by QOR44_RS09075 [WP_000664686.1] or SAG0321_RS110935. MetaNetX MNXR80505.
- CDP-1,2-dianteisopentadecanoylglycerol (12-methyl-tetradecanoyl, anteiso-C15) + Glycerol 3-phosphate => CMP + H+ + Phosphatidylglycerophosphate (12-methyl-tetradecanoyl, anteiso-C15) in the cytosol. anteisopentadecanoyl-CDPdiacylglycerolsn-glycerol-3-phosphate 3-phosphatidyltransferase (EC 2.7.8.5), encoded by SAG0321_RS117920 or WP_000976003.1. MetaNetX MNXR28720.
- H2O + Phosphatidylglycerophosphate (12-methyl-tetradecanoyl, anteiso-C15) => Phosphatidylglycerol (12-methyl-tetradecanoyl, anteiso-C15) + phosphate in the cytosol. anteisopentadecanoyl-Phosphatidylglycerophosphate phosphohydrolase (EC 3.1.3.27), encoded by SAG0321_RS114785. MetaNetX MNXR28726.
- fa12coa,Anteiso-C17:0 CoA Anteisoheptadecanoyl-CoA + Glycerol 3-phosphate => 1-anteisoheptadecanoyl-sn-glycerol 3-phosphate (14-methyl-hexadecanoyl, anteiso-C17) + CoA in the cytosol. anteisoheptadecanoyl-glycerol-3-phosphate O-acyltransferase (EC 2.3.1.15), encoded by WP_001021319.1 or (SAG0321_RS119005 and SAG0321_RS117535). MetaNetX MNXR28663.
- 1-anteisoheptadecanoyl-sn-glycerol 3-phosphate (14-methyl-hexadecanoyl, anteiso-C17) + fa12coa,Anteiso-C17:0 CoA Anteisoheptadecanoyl-CoA => CoA + 1,2-dianteisoheptadecanoyl-sn-glycerol 3-phosphate (14-methyl-hexadecanoyl, anteiso-C17) in the cytosol. anteisoheptadecanoyl-1-acylglycerol-3-phosphate O-acyltransferase (EC 2.3.1.51), encoded by SAG0321_RS112280. MetaNetX MNXR28671.
- CTP + H+ + 1,2-dianteisoheptadecanoyl-sn-glycerol 3-phosphate (14-methyl-hexadecanoyl, anteiso-C17) => CDP-1,2-dianteisoheptadecanoylglycerol (14-methyl-hexadecanoyl, anteiso-C17) + Diphosphate in the cytosol. anteisoheptadecanoyl-phosphatidate cytidylyltransferase (EC 2.7.7.41), encoded by SAG0321_RS110935 or QOR44_RS09075 [WP_000664686.1]. MetaNetX MNXR80502.
- CDP-1,2-dianteisoheptadecanoylglycerol (14-methyl-hexadecanoyl, anteiso-C17) + Glycerol 3-phosphate => CMP + H+ + Phosphatidylglycerophosphate (14-methyl-hexadecanoyl, anteiso-C17) in the cytosol. anteisoheptadecanoyl-CDPdiacylglycerolsn-glycerol-3-phosphate 3-phosphatidyltransferase (EC 2.7.8.5), encoded by WP_000976003.1 or SAG0321_RS117920. MetaNetX MNXR28717.
- H2O + Phosphatidylglycerophosphate (14-methyl-hexadecanoyl, anteiso-C17) => Phosphatidylglycerol (14-methyl-hexadecanoyl, anteiso-C17) + phosphate in the cytosol. anteisoheptadecanoyl-Phosphatidylglycerophosphate phosphohydrolase (EC 3.1.3.27), encoded by SAG0321_RS114785. MetaNetX MNXR28723.
- CDP-1,2-dianteisoheptadecanoylglycerol (14-methyl-hexadecanoyl, anteiso-C17) + L-serine => CMP + H+ + Phosphatidylserine (14-methyl-hexadecanoyl, anteiso-C17) in the cytosol. anteisoheptadecanoyl-CDPdiacylglycerol-serine O-phosphatidyltransferase (EC 2.7.8.8), no gene assigned. MetaNetX MNXR28684.
- H+ + Phosphatidylserine (14-methyl-hexadecanoyl, anteiso-C17) => CO2 + Phosphatidylethanolamine (14-methyl-hexadecanoyl, anteiso-C17) in the cytosol. anteisoheptadecanoyl-phosphatidylserine decarboxylase (EC 4.1.1.65), no gene assigned. MetaNetX MNXR28690.
- H2O + 1,2-dianteisoheptadecanoyl-sn-glycerol 3-phosphate (14-methyl-hexadecanoyl, anteiso-C17) => 1,2-Dianteisoheptadecanoyl-sn-glycerol + phosphate in the cytosol. anteisoheptadecanoyl-phosphatidic acid phosphatase (EC 3.1.3.4), no gene assigned. MetaNetX MNXR28696.
- 1,2-Dianteisoheptadecanoyl-sn-glycerol + UDPglucose <=> H+ + Monoglucosyl-1,2 dianteisoheptadecanoylglycerol + UDP in the cytosol. anteisoheptadecanoyl-UDP-glucosyltransferase (monoglucosyl), no gene assigned. MetaNetX MNXR80529.
- Monoglucosyl-1,2 dianteisoheptadecanoylglycerol + UDPglucose <=> Diglucosyl-1,2 dianteisoheptadecanoylglycerol + H+ + UDP in the cytosol. anteisoheptadecanoyl-UDP-glucosyltransferase (diglucosyl), no gene assigned. MetaNetX MNXR80520.
- 1,2-Dianteisoheptadecanoyl-sn-glycerol + ATP => ADP + H+ + 1,2-dianteisoheptadecanoyl-sn-glycerol 3-phosphate (14-methyl-hexadecanoyl, anteiso-C17) in the cytosol. anteisoheptadecanoyl-Diacylglycerol kinase (EC 2.7.1.107), encoded by WP_000744288.1 or SAG0321_RS115770 or WP_000177410.1 or WP_000833762.1. MetaNetX MNXR28711.
- Glycerol 3-phosphate + H+ + fa1coa,Iso-C14:0 CoA Isotetradecanoyl-CoA => 1-isotetradecanoyl-sn-glycerol 3-phosphate (12-methyl-tridecanoyl, iso-C14) + CoA in the cytosol. isotetradecanoyl-glycerol-3-phosphate O-acyltransferase (EC 2.3.1.15), encoded by WP_001021319.1 or (SAG0321_RS117535 and SAG0321_RS119005). MetaNetX MNXR28664.
- 1-isotetradecanoyl-sn-glycerol 3-phosphate (12-methyl-tridecanoyl, iso-C14) + fa1coa,Iso-C14:0 CoA Isotetradecanoyl-CoA => CoA + H+ + 1,2-diisotetradecanoyl-sn-glycerol 3-phosphate (12-methyl-tridecanoyl, iso-C14) in the cytosol. isotetradecanoyl-1-acylglycerol-3-phosphate O-acyltransferase (EC 2.3.1.51), encoded by SAG0321_RS112280. MetaNetX MNXR28673.
- CTP + H+ + 1,2-diisotetradecanoyl-sn-glycerol 3-phosphate (12-methyl-tridecanoyl, iso-C14) => CDP-1,2-diisotetradecanoylglycerol (12-methyl-tridecanoyl, iso-C14) + Diphosphate in the cytosol. isotetradecanoyl-phosphatidate cytidylyltransferase (EC 2.7.7.41), encoded by SAG0321_RS110935 or QOR44_RS09075 [WP_000664686.1]. MetaNetX MNXR80503.
- CDP-1,2-diisotetradecanoylglycerol (12-methyl-tridecanoyl, iso-C14) + Glycerol 3-phosphate => CMP + H+ + Phosphatidylglycerophosphate (12-methyltridecanoyl, iso-C14) in the cytosol. isotetradecanoyl-CDPdiacylglycerolsn-glycerol-3-phosphate 3-phosphatidyltransferase (EC 2.7.8.5), encoded by WP_000976003.1 or SAG0321_RS117920. MetaNetX MNXR28718.
- H2O + Phosphatidylglycerophosphate (12-methyltridecanoyl, iso-C14) => Phosphatidylglycerol (12-methyltridecanoyl, iso-C14) + phosphate in the cytosol. isotetradecanoyl-Phosphatidylglycerophosphate phosphohydrolase (EC 3.1.3.27), encoded by SAG0321_RS114785. MetaNetX MNXR28724.
- Glycerol 3-phosphate + H+ + fa3coa,Iso-C15:0 CoA Isopentadecanoyl-CoA => 1-isopentadecanoyl-sn-glycerol 3-phosphate (13-methyl-tetradecanoyl, iso-C15) + CoA in the cytosol. isopentadecanoyl-glycerol-3-phosphate O-acyltransferase (EC 2.3.1.15), encoded by WP_001021319.1 or (SAG0321_RS119005 and SAG0321_RS117535). MetaNetX MNXR28665.
- 1-isopentadecanoyl-sn-glycerol 3-phosphate (13-methyl-tetradecanoyl, iso-C15) + fa3coa,Iso-C15:0 CoA Isopentadecanoyl-CoA => CoA + H+ + 1,2-diisopentadecanoyl-sn-glycerol 3-phosphate (13-methyl-tetradecanoyl, iso-C15) in the cytosol. isopentadecanoyl-1-acylglycerol-3-phosphate O-acyltransferase (EC 2.3.1.51), encoded by SAG0321_RS112280. MetaNetX MNXR28674.
- CTP + H+ + 1,2-diisopentadecanoyl-sn-glycerol 3-phosphate (13-methyl-tetradecanoyl, iso-C15) => CDP-1,2-diisopentadecanoylglycerol (13-methyl-tetradecanoyl, iso-C15) + Diphosphate in the cytosol. isopentadecanoyl-phosphatidate cytidylyltransferase (EC 2.7.7.41), encoded by SAG0321_RS110935 or QOR44_RS09075 [WP_000664686.1]. MetaNetX MNXR80504.
- CDP-1,2-diisopentadecanoylglycerol (13-methyl-tetradecanoyl, iso-C15) + Glycerol 3-phosphate => CMP + H+ + Phosphatidylglycerophosphate (13-methyltetradecanoyl, iso-C15) in the cytosol. isopentadecanoyl-CDPdiacylglycerolsn-glycerol-3-phosphate 3-phosphatidyltransferase (EC 2.7.8.5), encoded by WP_000976003.1 or SAG0321_RS117920. MetaNetX MNXR28719.
- H2O + Phosphatidylglycerophosphate (13-methyltetradecanoyl, iso-C15) => Phosphatidylglycerol (13-methyltetradecanoyl, iso-C15) + phosphate in the cytosol. isopentadecanoyl-Phosphatidylglycerophosphate phosphohydrolase (EC 3.1.3.27), encoded by SAG0321_RS114785. MetaNetX MNXR28725.
- Glycerol 3-phosphate + H+ + fa6coa,Iso-C16:0 CoA Isohexadecanoyl-CoA => 1-isohexadecanoyl-sn-glycerol 3-phosphate (14-methyl-pentadecanoyl, iso-C16) + CoA in the cytosol. isohexadecanoyl-glycerol-3-phosphate O-acyltransferase (EC 2.3.1.15), encoded by WP_001021319.1 or (SAG0321_RS119005 and SAG0321_RS117535). MetaNetX MNXR28667.
- 1-isohexadecanoyl-sn-glycerol 3-phosphate (14-methyl-pentadecanoyl, iso-C16) + fa6coa,Iso-C16:0 CoA Isohexadecanoyl-CoA => CoA + H+ + 1,2-diisohexadecanoyl-sn-glycerol 3-phosphate (14-methyl-pentadecanoyl, iso-C16) in the cytosol. isohexadecanoyl-1-acylglycerol-3-phosphate O-acyltransferase (EC 2.3.1.51), encoded by SAG0321_RS112280. MetaNetX MNXR28676.
- CTP + H+ + 1,2-diisohexadecanoyl-sn-glycerol 3-phosphate (14-methyl-pentadecanoyl, iso-C16) => CDP-1,2-diisohexadecanoylglycerol (14-methyl-pentadecanoyl, iso-C16) + Diphosphate in the cytosol. isohexadecanoyl-phosphatidate cytidylyltransferase (EC 2.7.7.41), encoded by QOR44_RS09075 [WP_000664686.1] or SAG0321_RS110935. MetaNetX MNXR80506.
- CDP-1,2-diisohexadecanoylglycerol (14-methyl-pentadecanoyl, iso-C16) + Glycerol 3-phosphate => CMP + H+ + Phosphatidylglycerophosphate (14-methylpentadecanoyl, iso-C16) in the cytosol. isohexadecanoyl-CDPdiacylglycerolsn-glycerol-3-phosphate 3-phosphatidyltransferase (EC 2.7.8.5), encoded by WP_000976003.1 or SAG0321_RS117920. MetaNetX MNXR28721.
- H2O + Phosphatidylglycerophosphate (14-methylpentadecanoyl, iso-C16) => Phosphatidylglycerol (14-methylpentadecanoyl, iso-C16) + phosphate in the cytosol. isohexadecanoyl-Phosphatidylglycerophosphate phosphohydrolase (EC 3.1.3.27), encoded by SAG0321_RS114785. MetaNetX MNXR28727.
- Glycerol 3-phosphate + fa11coa, Iso-C17:0 CoA Isoheptadecanoyl-CoA => 1-isoheptadecanoyl-sn-glycerol 3-phosphate (15-methyl-hexadecanoyl, iso-C17) + CoA in the cytosol. isoheptadecanoyl-glycerol-3-phosphate O-acyltransferase (EC 2.3.1.15), encoded by WP_001021319.1 or (SAG0321_RS119005 and SAG0321_RS117535). MetaNetX MNXR28662.
- 1-isoheptadecanoyl-sn-glycerol 3-phosphate (15-methyl-hexadecanoyl, iso-C17) + fa11coa, Iso-C17:0 CoA Isoheptadecanoyl-CoA => CoA + 1,2-diisoheptadecanoyl-sn-glycerol 3-phosphate (15-methyl-hexadecanoyl, iso-C17) in the cytosol. isoheptadecanoyl-1-acylglycerol-3-phosphate O-acyltransferase (EC 2.3.1.51), encoded by SAG0321_RS112280. MetaNetX MNXR28672.
- CTP + H+ + 1,2-diisoheptadecanoyl-sn-glycerol 3-phosphate (15-methyl-hexadecanoyl, iso-C17) => CDP-1,2-diisoheptadecanoylglycerol (15-methyl-hexadecanoyl, iso-C17) + Diphosphate in the cytosol. isoheptadecanoyl-phosphatidate cytidylyltransferase (EC 2.7.7.41), encoded by QOR44_RS09075 [WP_000664686.1] or SAG0321_RS110935. MetaNetX MNXR80501.
- CDP-1,2-diisoheptadecanoylglycerol (15-methyl-hexadecanoyl, iso-C17) + Glycerol 3-phosphate => CMP + H+ + Phosphatidylglycerophosphate (15-methyl-hexadecanoyl, iso-C17) in the cytosol. isoheptadecanoyl-CDPdiacylglycerolsn-glycerol-3-phosphate 3-phosphatidyltransferase (EC 2.7.8.5), encoded by SAG0321_RS117920 or WP_000976003.1. MetaNetX MNXR28716.
- H2O + Phosphatidylglycerophosphate (15-methyl-hexadecanoyl, iso-C17) => Phosphatidylglycerol (15-methyl-hexadecanoyl, iso-C17) + phosphate in the cytosol. isoheptadecanoyl-Phosphatidylglycerophosphate phosphohydrolase (EC 3.1.3.27), encoded by SAG0321_RS114785. MetaNetX MNXR28722.
- CDP-1,2-diisoheptadecanoylglycerol (15-methyl-hexadecanoyl, iso-C17) + L-serine => CMP + H+ + Phosphatidylserine (15-methyl-hexadecanoyl, iso-C17) in the cytosol. isoheptadecanoyl-CDPdiacylglycerol-serine O-phosphatidyltransferase (EC 2.7.8.8), no gene assigned. MetaNetX MNXR28683.
- H+ + Phosphatidylserine (15-methyl-hexadecanoyl, iso-C17) => CO2 + Phosphatidylethanolamine (15-methyl-hexadecanoyl, iso-C17) in the cytosol. isoheptadecanoyl-phosphatidylserine decarboxylase (EC 4.1.1.65), no gene assigned. MetaNetX MNXR28689.
- H2O + 1,2-diisoheptadecanoyl-sn-glycerol 3-phosphate (15-methyl-hexadecanoyl, iso-C17) => 1,2-Diisoheptadecanoyl-sn-glycerol + phosphate in the cytosol. isoheptadecanoyl-phosphatidic acid phosphatase (EC 3.1.3.4), no gene assigned. MetaNetX MNXR28695.
- 1,2-Diisoheptadecanoyl-sn-glycerol + ATP => ADP + H+ + 1,2-diisoheptadecanoyl-sn-glycerol 3-phosphate (15-methyl-hexadecanoyl, iso-C17) in the cytosol. isoheptadecanoyl-Diacylglycerol kinase (EC 2.7.1.107), encoded by WP_000744288.1 or WP_000833762.1 or WP_000177410.1 or SAG0321_RS115770. MetaNetX MNXR28710.
- CTP + Glycerol 3-phosphate + H+ => CDPglycerol + Diphosphate in the cytosol. glycerol-3-phosphate cytidylyltransferase (EC 2.7.7.39), no gene assigned. MetaNetX MNXR99874.
- Glycerol 3-phosphate + NAD+ <=> Dihydroxyacetone phosphate + H+ + NADH in the cytosol. Glycerol-3-Phosphate Dehydrogenase (NAD) (EC 1.1.1.94), encoded by SAG0321_RS114210 or SAG0321_RS114210. MetaNetX MNXR2438.
- Dihydroxyacetone phosphate + H2O => glycerone + phosphate in the cytosol. Alkaline Phosphatase (EC 3.1.3.1), encoded by QOR44_RS06790 [WP_000721261.1]. MetaNetX MNXR662.
- Glycerol 3-phosphate + NADP+ => Dihydroxyacetone phosphate + H+ + NADPH in the cytosol. glycerol-3-phosphate dehydrogenase (NADP) (EC 1.1.1.94), encoded by SAG0321_RS114210 or SAG0321_RS114210. Rhea 11099; KEGG R00844; MetaNetX MNXR99877.
- Glycerol 3-phosphate + Ubiquinone-8 => Dihydroxyacetone phosphate + Ubiquinol-8 in the cytosol. glycerol-3-phosphate dehydrogenase (ubiquinone-8) (EC 1.1.99.5), encoded by WP_000166109.1. MetaNetX MNXR69074.
- FAD + Glycerol 3-phosphate => Dihydroxyacetone phosphate + FADH2 in the cytosol. glycerol 3 phosphate dehydrogenase FAD (EC 1.1.5.3), encoded by WP_000166109.1. MetaNetX MNXR82937.
- Glycerol 3-phosphate + O2 => Dihydroxyacetone phosphate + Hydrogen peroxide in the cytosol. glycerol 3 phosphate oxidase (EC 1.1.3.21), encoded by WP_000396081.1 or SAG0321_RS116550. MetaNetX MNXR14674.
- Acetyl-CoA + H2O + 2,3,4,5-Tetrahydrodipicolinate <=> N Acetyl L 2 amino 6 oxopimelate + CoA in the cytosol. apolipoprotein N acyl transferase (EC 2.3.1.-), encoded by 1154912.3.191.peg. MetaNetX MNXR7835.
- CTP + D-Fructose 6-phosphate <=> CDP + D-Fructose 1,6-bisphosphate + H+ in the cytosol. CTP:D-fructose-6-phosphate 1-phosphotransferase, encoded by SAG0321_RS114260.
- 1,2-Diacyl-sn-glycerol (didodecanoyl, n-C12:0) + ATP => ADP + H+ + 1,2-didodecanoyl-sn-glycerol 3-phosphate in the cytosol. diacylglycerol kinase (n-C12:0) (EC 2.7.1.107), encoded by WP_000833762.1 or WP_000744288.1 or WP_000177410.1 or SAG0321_RS115770. MetaNetX MNXR94179.
- 1,2-Diacyl-sn-glycerol (ditetradecanoyl, n-C14:0) + ATP => ADP + H+ + 1,2-ditetradecanoyl-sn-glycerol 3-phosphate in the cytosol. diacylglycerol kinase (n-C14:0) (EC 2.7.1.107), encoded by WP_000177410.1 or WP_000744288.1 or WP_000833762.1 or SAG0321_RS115770. MetaNetX MNXR94180.
- 1,2-Diacyl-sn-glycerol (ditetradec-7-enoyl, n-C14:1) + ATP => ADP + H+ + 1,2-ditetradec-7-enoyl-sn-glycerol 3-phosphate in the cytosol. diacylglycerol kinase (n-C14:1) (EC 2.7.1.107), encoded by WP_000177410.1 or WP_000744288.1 or SAG0321_RS115770 or WP_000833762.1. MetaNetX MNXR94181.
- 1,2-Diacyl-sn-glycerol (dihexadecanoyl, n-C16:0) + ATP => ADP + H+ + 1,2-dihexadecanoyl-sn-glycerol 3-phosphate in the cytosol. diacylglycerol kinase (n-C16:0) (EC 2.7.1.107), encoded by WP_000177410.1 or WP_000744288.1 or WP_000833762.1 or SAG0321_RS115770. MetaNetX MNXR82117.
- 1,2-Diacyl-sn-glycerol (dihexadec-9-enoyl, n-C16:1) + ATP => ADP + H+ + 1,2-dihexadec-9-enoyl-sn-glycerol 3-phosphate in the cytosol. diacylglycerol kinase (n-C16:1) (EC 2.7.1.107), encoded by WP_000744288.1 or WP_000833762.1 or WP_000177410.1 or SAG0321_RS115770. MetaNetX MNXR94182.
- 1,2-Diacyl-sn-glycerol (dioctadec-11-enoyl, n-C18:1) + ATP => ADP + H+ + 1,2-dioctadec-11-enoyl-sn-glycerol 3-phosphate in the cytosol. diacylglycerol kinase (n-C18:1) (EC 2.7.1.107), encoded by SAG0321_RS115770 or WP_000744288.1 or WP_000177410.1 or WP_000833762.1. MetaNetX MNXR94184.
- (2-Aminoethyl)phosphonate + CTP + H+ => CMP-2-aminoethylphosphonate + Diphosphate in the cytosol. Ethanolamine-Phosphate Cytidylyltransferase (EC 2.7.7.14), encoded by SAG0321_RS115060.
- sn-Glycero-3-phosphocholine + H2O => Choline + Glycerol 3-phosphate + H+ in the cytosol. Glycerophosphodiester Phosphodiesterase (Glycerophosphocholine) (EC 3.1.4.2, 3.1.4.46), encoded by WP_000942620.1 or SAG0321_RS119920. Rhea 16064; KEGG R01030; MetaNetX MNXR100410.
- Choline + NADP+ <=> betaine aldehyde + H+ + NADPH in the cytosol. Choline dehydrogenase (NADP), encoded by QOR44_RS07990 [WP_001200719.1] or SAG0321_RS118845 or SAG0321_RS118840.
- ATP + Choline => ADP + choline phosphate(1-) + H+ in the cytosol. Choline Kinase (EC 2.7.1.32), encoded by SAG0321_RS118555 or WP_000659719.1. Rhea 12840; KEGG R01021; MetaNetX MNXR96702.
- sn-Glycero-3-phosphoethanolamine + H2O => Ethanolamine + Glycerol 3-phosphate + H+ in the cytosol. Glycerophosphodiester phosphodiesterase (Glycerophosphoethanolamine) (EC 3.1.4.46), encoded by WP_000942620.1 or SAG0321_RS119920. MetaNetX MNXR2803.
- Glycerophosphoglycerol + H2O => Glycerol 3-phosphate + Glycerol + H+ in the cytosol. Glycerophosphodiester phosphodiesterase (Glycerophosphoglycerol) (EC 3.1.4.46), encoded by SAG0321_RS119920 or WP_000942620.1. MetaNetX MNXR69183.
- 1,2-Dianteisopentadecanoyl-sn-glycerol + ATP => ADP + H+ + 1,2-dianteisopentadecanoyl-sn-glycerol 3-phosphate (12-methyl-tetradecanoyl, anteiso-C15) in the cytosol. anteisopentadecanoyl-Diacylglycerol kinase (EC 2.7.1.107), encoded by WP_000744288.1 or WP_000833762.1 or WP_000177410.1 or SAG0321_RS115770. MetaNetX MNXR28714.
- 1,2-Diisohexadecanoyl-sn-glycerol + ATP => ADP + H+ + 1,2-diisohexadecanoyl-sn-glycerol 3-phosphate (14-methyl-pentadecanoyl, iso-C16) in the cytosol. isohexadecanoyl-Diacylglycerol kinase (EC 2.7.1.107), encoded by WP_000833762.1 or WP_000744288.1 or WP_000177410.1 or SAG0321_RS115770. MetaNetX MNXR28715.
- 1,2-Diisopentadecanoyl-sn-glycerol + ATP => ADP + H+ + 1,2-diisopentadecanoyl-sn-glycerol 3-phosphate (13-methyl-tetradecanoyl, iso-C15) in the cytosol. isopentadecanoyl-Diacylglycerol kinase (EC 2.7.1.107), encoded by WP_000744288.1 or WP_000177410.1 or SAG0321_RS115770 or WP_000833762.1. MetaNetX MNXR28713.
- 1,2-Diisotetradecanoyl-sn-glycerol + ATP => ADP + H+ + 1,2-diisotetradecanoyl-sn-glycerol 3-phosphate (12-methyl-tridecanoyl, iso-C14) in the cytosol. isotetradecanoyl-Diacylglycerol kinase (EC 2.7.1.107), encoded by WP_000744288.1 or WP_000177410.1 or WP_000833762.1 or SAG0321_RS115770. MetaNetX MNXR28712.
- 2-Acyl-Sn-Glycero-3-Phosphocholine <=> lysophosphatidylcholine in the cytosol. Lysolecithin 2,3-acylmutase, encoded by SAG0321_RS112785 or glmM [WP_000521427.1].
- N-methylethanolaminium phosphate(1-) + CTP + H+ <=> CDP-N-methylethanolamine + Diphosphate in the cytosol. CTP:N-methylethanolamine-phosphate cytidylyltransferase, encoded by SAG0321_RS110685 or WP_001865311.1.
- CTP + O-phosphonatoethanaminium(1-) + H+ => CDP-ethanolamine(1-) + Diphosphate in the cytosol. Phosphoethanolamine Cytidyltransferase (EC 2.7.7.14), encoded by SAG0321_RS115060. Rhea 24595; KEGG R02038; MetaNetX MNXR102498.
- 1-alkyl 2-acylglycerol + CDP-ethanolamine(1-) + H+ => 1-alkyl 2-acylglycerol 3-phosphoethanolamine + CMP + H2O in the cytosol. Alkyl Acylglycerol Phosphoethanolamine Transferase, encoded by SAG0321_RS116620 or WP_000480019.1.

Genes: SAG0321_RS113915, WP_001044784.1, SAG0321_RS112280, SAG0321_RS116620, WP_000480019.1, QOR44_RS06790, 1154912.3.191.peg, QOR44_RS07990, SAG0321_RS118845, SAG0321_RS118840, SAG0321_RS118555, WP_000659719.1, SAG0321_RS113535, SAG0321_RS114260, WP_000833762.1, WP_000744288.1, WP_000177410.1, SAG0321_RS115770, QOR44_RS09075, SAG0321_RS110935, SAG0321_RS115060, WP_001021319.1, SAG0321_RS119005, SAG0321_RS117535, SAG0321_RS114210, WP_000166109.1, WP_000396081.1, SAG0321_RS116550, SAG0321_RS111550, SAG0321_RS116830, WP_000862123.1, QOR44_RS09470, SAG0321_RS116545, glpK, WP_000942620.1, SAG0321_RS119920, SAG0321_RS112785, glmM, SAG0321_RS110685, WP_001865311.1, SAG0321_RS114785, SAG0321_RS117920, WP_000976003.1